MAGs_co_1366 (ParkinsonLab/ChickenGIT_modeling): formaldehyde assimilation I (serine pathway)
Organism: an organism or community that the file does not name
5 reactions and 3 genes.

- 2-Phospho-D-glycerate <-> H2O + Phosphoenolpyruvate in the cytosol. 2-phospho-D-glycerate hydro-lyase (phosphoenolpyruvate-forming) (EC 4.2.1.11), encoded by MAGs_co_1366_fna12_12262_10988.
- 2-Phospho-D-glycerate <-> 3-Phosphoglycerate in the cytosol. 2-Phospho-D-glycerate 2,3-phosphomutase (EC 5.4.2.12), encoded by MAGs_co_1366_fna37_1532_9.
- 3-Phospho-D-erythronate <-> H2O + Phosphoenol-4-deoxy-3-tetrulosonate in the cytosol. 3-Phospho-D-erythronate hydro-lyase (EC 4.2.1.11), encoded by MAGs_co_1366_fna12_12262_10988.
- H2O + Glycine + 5-10-Methylenetetrahydrofolate <-> L-Serine + Tetrahydrofolate in the cytosol. 5,10-Methylenetetrahydrofolate:glycine hydroxymethyltransferase (EC 2.1.2.1), encoded by MAGs_co_1366_fna39_7365_8639.
- L-Serine + H4MPT -> H2O + Glycine + 5,10-Methylenetetrahydromethanopterin in the cytosol. 5,10-methylenetetrahydromethanopterin:glycine hydroxymethyltransferase (EC 2.1.2.1), encoded by MAGs_co_1366_fna39_7365_8639. Closed in the default model.